One subsystem of AGORA2 Staphylococcus epidermidis BCM HMP0060, a genome-scale metabolic model of Staphylococcus epidermidis BCM HMP0060, version 2.01: 9 reactions and 13 genes.

reaction | equation | compartment | EC | gene rule | PMID
N-acetylglutamate synthase | Acetyl-CoA + L-glutamate → N-acetyl-L-glutamate(2-) + CoA + H+ | cytosol | 2.3.1.1 | 525374.3.1555_19_1.peg or 525374.3.1555_19_1.peg | -
Acetylornithine deacetylase, reversible | N(2)-acetyl-L-ornithine + H2O ⇌ Acetate + Ornithine | cytosol | 3.5.1.14, 3.5.1.16 | 525374.3.1553_8.peg | -
Glycine Amidinotransferase, Cytosolic | L-arginine + Glycine ⇌ guanidinoacetic acid + Ornithine | cytosol | 2.1.4.1 | EQW00_RS05455 or HMPREF0789_RS02050 | -
ornithine carbamoyltransferase | Carbamoyl phosphate + Ornithine ⇌ L-citrulline + H+ + phosphate | cytosol | 2.1.3.3 | 525374.3.143_21.peg or 525374.3.298_21.peg or 525374.3.42_21.peg | -
L Citrulline N5 carbamoyldihydrolase | L-citrulline + H2O + 2 H+ → CO2 + Ammonium + Ornithine | cytosol | - | HMPREF0789_RS01455 or HMPREF0789_RS07535 or WP_001830433.1 | -
Ornithine Decarboxylase | H+ + Ornithine → CO2 + Putrescine | cytosol | 4.1.1.17 | HMPREF0789_RS03640 or WP_002439697.1 | -
Spermidine Synthase | S-Adenosylmethioninamine + Putrescine → 5-Methylthioadenosine + H+ + Spermidine | cytosol | 2.5.1.16 | - | -
N-acetyl-g-glutamyl-phosphate reductase | 2-acetamido-5-oxopentanoate + NADP+ + phosphate ⇌ N-acetyl-L-gamma-glutamyl phosphate(3-) + H+ + NADPH | cytosol | 1.2.1.38 | 525374.3.1554.peg | -
L-Glutamate 5-Semialdehyde Dehydratase (Spontaneous) | L-Glutamate 5-semialdehyde → 1-Pyrroline-5-carboxylate + H2O + H+ | cytosol | - | - | -

Genes: 525374.3.1555_19_1.peg, 525374.3.1553_8.peg, 525374.3.1554.peg, HMPREF0789_RS01455, HMPREF0789_RS07535, WP_001830433.1, EQW00_RS05455, HMPREF0789_RS02050, 525374.3.143_21.peg, 525374.3.298_21.peg, 525374.3.42_21.peg, HMPREF0789_RS03640, WP_002439697.1

Subsystem: Urea cycle